AGORA2 Enterococcus faecium LCT EF128: Valine, leucine, and isoleucine metabolism
Organism: Enterococcus faecium LCT EF128
9 reactions and 6 genes.

1. acetolactate synthase, EC 2.2.1.6
   H+ + 2 Pyruvate => (S)-2-Acetolactate + CO2  (cytosol)
   Genes: WP_002293952.1
   MetaNetX MNXR68259

2. pyruvatethiamin diphosphate acetaldehydetransferase, EC 2.2.1.6
   H+ + Pyruvate + Thiamine diphosphate => CO2 + Hydroxy ethyl Thiamin diphosphate  (cytosol)
   Genes: Y7G_RS0104615 or (Y7G_RS0107490 and Y7G_RS0107495) or WP_002293952.1
   MetaNetX MNXR73600

3. Isoleucine Transaminase, EC 2.6.1.42
   2-Oxoglutarate + L-isoleucine <=> 3-methyl-2-oxopentanoate + L-glutamate  (cytosol)
   Genes: 1178528.3.1387_18.peg
   Rhea 24804; KEGG R02199; MetaNetX MNXR96228

4. 2-oxoisovalerate dehydrogenase (acylating; 3-methyl-2-oxopentanoate), EC 1.2.1.25
   3-methyl-2-oxopentanoate + CoA + NAD+ => 2-methylbutanoyl-CoA(4-) + CO2 + NADH  (cytosol)
   MetaNetX MNXR79602

5. Leucine Transaminase, EC 2.6.1.42, 2.6.1.6, 2.6.1.67
   2-Oxoglutarate + L-leucine <=> 4-methyl-2-oxopentanoate + L-glutamate  (cytosol)
   Genes: 1178528.3.1387_18.peg
   Rhea 18324; KEGG R01090; MetaNetX MNXR96229

6. 2-oxoisovalerate dehydrogenase (acylating; 4-methyl-2-oxopentaoate), EC 1.2.1.25
   4-methyl-2-oxopentanoate + CoA + NAD+ <=> CO2 + Isovaleryl-CoA + NADH  (cytosol)
   MetaNetX MNXR3955

7. Valine Transaminase, EC 2.6.1.42, 2.6.1.6
   2-Oxoglutarate + L-valine <=> 3-methyl-2-oxobutanoate + L-glutamate  (cytosol)
   Genes: 1178528.3.1387_18.peg
   KEGG R01214; MetaNetX MNXR96230

8. Lipoamide synthase, EC 1.2.4.1
   S-Acetyldihydrolipoamide + Thiamine diphosphate => Hydroxy ethyl Thiamin diphosphate + lipoamide  (cytosol)
   Genes: Y7G_RS0107490 and Y7G_RS0107495
   MetaNetX MNXR79609

9. L-Valine carboxy-lyase
   H+ + L-valine <=> CO2 + Isobutylamine  (cytosol)
   Genes: E6A31_RS02680 [WP_002293608.1]

Genes: WP_002293952.1, Y7G_RS0104615, Y7G_RS0107490, Y7G_RS0107495, 1178528.3.1387_18.peg, E6A31_RS02680